One subsystem of 84135.0 (lanl/friendlyNets), a genome-scale metabolic model of Gemella sanguinis: 4 reactions and 3 genes.
The model file names no subsystems; reactions are grouped by the subsystem or pathway that their identifiers have in BiGG, VMH, KEGG or MetaCyc, so a group may be only a fragment of its pathway.

- Formaldehyde + GSH <=> S-(Hydroxymethyl)glutathione in the cytosol. S-(hydroxymethyl)glutathione synthase (EC 4.4.1.22), no gene assigned.
- D-fructose-6-phosphate + ATP => D-fructose-1,6-bisphosphate + ADP + H+ in the cytosol. ATP:D-fructose-6-phosphate 1-phosphotransferase (EC 2.7.1.11), encoded by pfkA [WP_006364610.1].
- H2O + D-fructose-1,6-bisphosphate => Phosphate + D-fructose-6-phosphate in the cytosol. D-Fructose-1,6-bisphosphate 1-phosphohydrolase (EC 3.1.3.11), encoded by WP_155824680.1.
- D-fructose-1,6-bisphosphate <=> Glycerone-phosphate + Glyceraldehyde3-phosphate in the cytosol. D-fructose-1,6-bisphosphate D-glyceraldehyde-3-phosphate-lyase (glycerone-phosphate-forming) (EC 4.1.2.13), encoded by WP_006364198.1.

Subsystem: Methane metabolism